A KEGG organism pathway
Organism: Micromonospora craniellae (Prokaryotes > Bacteria > Actinomycetota > Micromonospora) (part 1 of 3)
Projected from a reference pathway through KEGG orthologs, so not all of it need apply to this organism.

Reaction sequence 1:
1) Pyruvate <=> (S)-2-Acetolactate. (S)-2-Acetolactate + CO2 <=> 2 Pyruvate (R00226, EC 2.2.1.6). Catalysed by acetolactate synthase I/II/III large subunit: ID554_00310, ID554_05455, ID554_28825, ID554_30950; acetolactate synthase I/III small subunit: ilvN (ID554_05450).
2) (S)-2-Acetolactate <=> 3-Hydroxy-3-methyl-2-oxobutanoic acid (R05071, EC 1.1.1.86). Catalysed by ketol-acid reductoisomerase: ilvC (ID554_05445).
3) 3-Hydroxy-3-methyl-2-oxobutanoic acid <=> (R)-2,3-Dihydroxy-3-methylbutanoate. (R)-2,3-Dihydroxy-3-methylbutanoate + NADP+ <=> 3-Hydroxy-3-methyl-2-oxobutanoic acid + NADPH + H+ (R04440, EC 1.1.1.86). Catalysed by ketol-acid reductoisomerase: ilvC.
  Alternative to steps 2-3: (S)-2-Acetolactate => (R)-2,3-Dihydroxy-3-methylbutanoate. (R)-2,3-Dihydroxy-3-methylbutanoate + NADP+ <=> (S)-2-Acetolactate + NADPH + H+ (R04439, EC 1.1.1.86). Catalysed by ketol-acid reductoisomerase: ilvC.
4) (R)-2,3-Dihydroxy-3-methylbutanoate <=> 3-Methyl-2-oxobutanoic acid. (R)-2,3-Dihydroxy-3-methylbutanoate <=> 3-Methyl-2-oxobutanoic acid + H2O (R04441, EC 4.2.1.9). Catalysed by dihydroxy-acid dehydratase: ilvD (ID554_05465).
5) 3-Methyl-2-oxobutanoic acid <=> L-Valine. L-Valine + 2-Oxoglutarate <=> 3-Methyl-2-oxobutanoic acid + L-Glutamate (R01214, EC 2.6.1.42). Catalysed by branched-chain amino acid aminotransferase: ID554_05420.
6) New starting compound: 2-Oxobutanoate <=> (S)-2-Aceto-2-hydroxybutanoate. Pyruvate + 2-Oxobutanoate <=> (S)-2-Aceto-2-hydroxybutanoate + CO2 (R08648, EC 2.2.1.6). Catalysed by acetolactate synthase I/II/III large subunit: ID554_00310, ID554_05455, ID554_28825, ID554_30950; acetolactate synthase I/III small subunit: ilvN.
7) (S)-2-Aceto-2-hydroxybutanoate <=> (R)-3-Hydroxy-3-methyl-2-oxopentanoate (R05069, EC 1.1.1.86). Catalysed by ketol-acid reductoisomerase: ilvC.
8) (R)-3-Hydroxy-3-methyl-2-oxopentanoate <=> (R)-2,3-Dihydroxy-3-methylpentanoate. (R)-2,3-Dihydroxy-3-methylpentanoate + NADP+ <=> (R)-3-Hydroxy-3-methyl-2-oxopentanoate + NADPH + H+ (R05068, EC 1.1.1.86). Catalysed by ketol-acid reductoisomerase: ilvC.
9) (R)-2,3-Dihydroxy-3-methylpentanoate <=> (S)-3-Methyl-2-oxopentanoic acid. (R)-2,3-Dihydroxy-3-methylpentanoate <=> (S)-3-Methyl-2-oxopentanoic acid + H2O (R05070, EC 4.2.1.9). Catalysed by dihydroxy-acid dehydratase: ilvD.
10) (S)-3-Methyl-2-oxopentanoic acid <=> L-Isoleucine. L-Isoleucine + 2-Oxoglutarate <=> (S)-3-Methyl-2-oxopentanoic acid + L-Glutamate (R02199, EC 2.6.1.42). Catalysed by branched-chain amino acid aminotransferase: ID554_05420.

Reaction sequence 2:
1) 5-Phospho-alpha-D-ribose 1-diphosphate <=> 1-(5-Phospho-D-ribosyl)-ATP. 1-(5-Phospho-D-ribosyl)-ATP + Diphosphate <=> ATP + 5-Phospho-alpha-D-ribose 1-diphosphate (R01071, EC 2.4.2.17). Catalysed by ATP phosphoribosyltransferase: ID554_01950.
2) 1-(5-Phospho-D-ribosyl)-ATP <=> Phosphoribosyl-AMP. 1-(5-Phospho-D-ribosyl)-ATP + H2O <=> Phosphoribosyl-AMP + Diphosphate (R04035, EC 3.6.1.31). Catalysed by phosphoribosyl-ATP pyrophosphohydrolase: ID554_01955.
3) Phosphoribosyl-AMP <=> 5-(5-Phospho-D-ribosylaminoformimino)-1-(5-phosphoribosyl)-imidazole-4-carboxamide. Phosphoribosyl-AMP + H2O <=> 5-(5-Phospho-D-ribosylaminoformimino)-1-(5-phosphoribosyl)-imidazole-4-carboxamide (R04037, EC 3.5.4.19). Catalysed by phosphoribosyl-AMP cyclohydrolase: hisI (ID554_24205).
4) 5-(5-Phospho-D-ribosylaminoformimino)-1-(5-phosphoribosyl)-imidazole-4-carboxamide <=> N-(5'-Phospho-D-1'-ribulosylformimino)-5-amino-1-(5''-phospho-D-ribosyl)-4-imidazolecarboxamide (R04640, EC 5.3.1.16). Catalysed by phosphoribosyl isomerase A: priA (ID554_24145).
5) N-(5'-Phospho-D-1'-ribulosylformimino)-5-amino-1-(5''-phospho-D-ribosyl)-4-imidazolecarboxamide <=> D-erythro-1-(Imidazol-4-yl)glycerol 3-phosphate. N-(5'-Phospho-D-1'-ribulosylformimino)-5-amino-1-(5''-phospho-D-ribosyl)-4-imidazolecarboxamide + L-Glutamine <=> D-erythro-1-(Imidazol-4-yl)glycerol 3-phosphate + 1-(5'-Phosphoribosyl)-5-amino-4-imidazolecarboxamide + L-Glutamate (R04558, EC 4.3.2.10). Catalysed by imidazole glycerol-phosphate synthase subunit HisF: hisF (ID554_24150); imidazole glycerol-phosphate synthase subunit HisH: hisH (ID554_24135).
6) D-erythro-1-(Imidazol-4-yl)glycerol 3-phosphate <=> 3-(Imidazol-4-yl)-2-oxopropyl phosphate. D-erythro-1-(Imidazol-4-yl)glycerol 3-phosphate <=> 3-(Imidazol-4-yl)-2-oxopropyl phosphate + H2O (R03457, EC 4.2.1.19). Catalysed by imidazoleglycerol-phosphate dehydratase: hisB (ID554_24125).
7) 3-(Imidazol-4-yl)-2-oxopropyl phosphate <=> L-Histidinol phosphate. L-Histidinol phosphate + 2-Oxoglutarate <=> 3-(Imidazol-4-yl)-2-oxopropyl phosphate + L-Glutamate (R03243, EC 2.6.1.9). Catalysed by histidinol-phosphate aminotransferase: hisC (ID554_17535), ID554_21555, ID554_24120.
8) L-Histidinol phosphate <=> L-Histidinol. L-Histidinol phosphate + H2O <=> L-Histidinol + Orthophosphate (R03013, EC 3.1.3.15). Catalysed by histidinol-phosphatase: hisN (ID554_20195).
9) L-Histidinol <=> L-Histidinal. L-Histidinol + NAD+ <=> L-Histidinal + NADH + H+ (R03012, EC 1.1.1.23). Catalysed by histidinol dehydrogenase: hisD (ID554_24115).
10) L-Histidinal <=> L-Histidine. L-Histidinal + H2O + NAD+ <=> L-Histidine + NADH + H+ (R01163, EC 1.1.1.23). Catalysed by histidinol dehydrogenase: hisD.

Reaction sequence 3:
1) GTP <=> 2,5-Diamino-6-(5-phospho-D-ribosylamino)pyrimidin-4(3H)-one. GTP + 4 H2O <=> Formate + 2,5-Diamino-6-(5-phospho-D-ribosylamino)pyrimidin-4(3H)-one + 2 Orthophosphate (R00425, EC 3.5.4.25). Catalysed by GTP cyclohydrolase II: ID554_29155; 3,4-dihydroxy 2-butanone 4-phosphate synthase / GTP cyclohydrolase II: ID554_01990.
2) 2,5-Diamino-6-(5-phospho-D-ribosylamino)pyrimidin-4(3H)-one <=> 5-Amino-6-(5'-phosphoribosylamino)uracil. 2,5-Diamino-6-(5-phospho-D-ribosylamino)pyrimidin-4(3H)-one + H2O <=> 5-Amino-6-(5'-phosphoribosylamino)uracil + Ammonia (R03459, EC 3.5.4.26). Catalysed by diaminohydroxyphosphoribosylaminopyrimidine deaminase / 5-amino-6-(5-phosphoribosylamino)uracil reductase: ID554_01850, ribD (ID554_02000).
3) 5-Amino-6-(5'-phosphoribosylamino)uracil <=> 5-Amino-6-(5'-phospho-D-ribitylamino)uracil. 5-Amino-6-(5'-phospho-D-ribitylamino)uracil + NADP+ <=> 5-Amino-6-(5'-phosphoribosylamino)uracil + NADPH + H+ (R03458, EC 1.1.1.193). Catalysed by diaminohydroxyphosphoribosylaminopyrimidine deaminase / 5-amino-6-(5-phosphoribosylamino)uracil reductase: ID554_01850, ribD.
4) 5-Amino-6-(5'-phospho-D-ribitylamino)uracil <=> 5-Amino-6-(1-D-ribitylamino)uracil. 5-Amino-6-(5'-phospho-D-ribitylamino)uracil + H2O <=> 5-Amino-6-(1-D-ribitylamino)uracil + Orthophosphate (R07280, EC 3.1.3.104). Catalysed by FMN hydrolase / 5-amino-6-(5-phospho-D-ribitylamino)uracil phosphatase: ID554_07750.
5) New starting compound: D-Ribulose 5-phosphate <=> L-3,4-Dihydroxybutan-2-one 4-phosphate. D-Ribulose 5-phosphate <=> L-3,4-Dihydroxybutan-2-one 4-phosphate + Formate (R07281, EC 4.1.99.12). Catalysed by 3,4-dihydroxy 2-butanone 4-phosphate synthase / GTP cyclohydrolase II: ID554_01990.
6) 5-Amino-6-(1-D-ribitylamino)uracil + L-3,4-Dihydroxybutan-2-one 4-phosphate <=> 6,7-Dimethyl-8-(D-ribityl)lumazine. 5-Amino-6-(1-D-ribitylamino)uracil + L-3,4-Dihydroxybutan-2-one 4-phosphate <=> 6,7-Dimethyl-8-(D-ribityl)lumazine + 2 H2O + Orthophosphate (R04457, EC 2.5.1.78). Catalysed by 6,7-dimethyl-8-ribityllumazine synthase: ID554_01985.
7) 6,7-Dimethyl-8-(D-ribityl)lumazine <=> Riboflavin. 2 6,7-Dimethyl-8-(D-ribityl)lumazine <=> Riboflavin + 5-Amino-6-(1-D-ribitylamino)uracil (R00066, EC 2.5.1.9). Catalysed by riboflavin synthase: ID554_01995.
8) Riboflavin <=> FMN. ATP + Riboflavin <=> ADP + FMN (R00549, EC 2.7.1.26). Catalysed by riboflavin kinase / FMN adenylyltransferase: ID554_04670.
9) FMN <=> FAD. ATP + FMN <=> Diphosphate + FAD (R00161, EC 2.7.7.2). Catalysed by riboflavin kinase / FMN adenylyltransferase: ID554_04670.

Reaction sequence 4:
1) D-Glyceraldehyde 3-phosphate + Pyruvate <=> 1-Deoxy-D-xylulose 5-phosphate. Pyruvate + D-Glyceraldehyde 3-phosphate <=> 1-Deoxy-D-xylulose 5-phosphate + CO2 (R05636, EC 2.2.1.7). Catalysed by 1-deoxy-D-xylulose-5-phosphate synthase: ID554_04095.
2) 1-Deoxy-D-xylulose 5-phosphate <=> 2-C-Methyl-D-erythritol 4-phosphate. 2-C-Methyl-D-erythritol 4-phosphate + NADP+ <=> 1-Deoxy-D-xylulose 5-phosphate + NADPH + H+ (R05688, EC 1.1.1.267). Catalysed by 1-deoxy-D-xylulose-5-phosphate reductoisomerase: ID554_04840.
3) 2-C-Methyl-D-erythritol 4-phosphate <=> 4-(Cytidine 5'-diphospho)-2-C-methyl-D-erythritol. 2-C-Methyl-D-erythritol 4-phosphate + CTP <=> 4-(Cytidine 5'-diphospho)-2-C-methyl-D-erythritol + Diphosphate (R05633, EC 2.7.7.60). Catalysed by 2-C-methyl-D-erythritol 4-phosphate cytidylyltransferase: ID554_17490.
4) 4-(Cytidine 5'-diphospho)-2-C-methyl-D-erythritol <=> 2-Phospho-4-(cytidine 5'-diphospho)-2-C-methyl-D-erythritol. 4-(Cytidine 5'-diphospho)-2-C-methyl-D-erythritol + ATP <=> 2-Phospho-4-(cytidine 5'-diphospho)-2-C-methyl-D-erythritol + ADP (R05634, EC 2.7.1.148). Catalysed by 4-diphosphocytidyl-2-C-methyl-D-erythritol kinase: ID554_09030.
5) 2-Phospho-4-(cytidine 5'-diphospho)-2-C-methyl-D-erythritol <=> 2-C-Methyl-D-erythritol 2,4-cyclodiphosphate. 2-Phospho-4-(cytidine 5'-diphospho)-2-C-methyl-D-erythritol <=> 2-C-Methyl-D-erythritol 2,4-cyclodiphosphate + CMP (R05637, EC 4.6.1.12). Catalysed by 2-C-methyl-D-erythritol 2,4-cyclodiphosphate synthase: ID554_17495.
6) 2-C-Methyl-D-erythritol 2,4-cyclodiphosphate <=> 1-Hydroxy-2-methyl-2-butenyl 4-diphosphate. 2-C-Methyl-D-erythritol 2,4-cyclodiphosphate + 2 Reduced ferredoxin <=> 1-Hydroxy-2-methyl-2-butenyl 4-diphosphate + H2O + 2 Oxidized ferredoxin (R08689, EC 1.17.7.1). Catalysed by (E)-4-hydroxy-3-methylbut-2-enyl-diphosphate synthase: ispG (ID554_04830). Alternatively: 1-Hydroxy-2-methyl-2-butenyl 4-diphosphate + H2O + Oxidized flavodoxin <=> 2-C-Methyl-D-erythritol 2,4-cyclodiphosphate + Reduced flavodoxin (R10859, EC 1.17.7.3). Catalysed by (E)-4-hydroxy-3-methylbut-2-enyl-diphosphate synthase: ispG.
7) 1-Hydroxy-2-methyl-2-butenyl 4-diphosphate <=> Isopentenyl diphosphate. 1-Hydroxy-2-methyl-2-butenyl 4-diphosphate + 2 Reduced ferredoxin + 2 H+ <=> Isopentenyl diphosphate + 2 Oxidized ferredoxin + H2O (R05884, EC 1.17.7.4). Catalysed by 4-hydroxy-3-methylbut-2-en-1-yl diphosphate reductase: ID554_08465.
8) Isopentenyl diphosphate <=> Dimethylallyl diphosphate (R01123, EC 5.3.3.2). Catalysed by isopentenyl-diphosphate Delta-isomerase: idi (ID554_14855).

Reaction sequence 5:
1) L-Glutamyl-tRNA(Glu) <=> (S)-4-Amino-5-oxopentanoate. L-Glutamyl-tRNA(Glu) + NADPH + H+ <=> (S)-4-Amino-5-oxopentanoate + tRNA(Glu) + NADP+ (R04109, EC 1.2.1.70). Catalysed by glutamyl-tRNA reductase: ID554_18495.
2) (S)-4-Amino-5-oxopentanoate <=> 5-Aminolevulinate. 5-Aminolevulinate <=> (S)-4-Amino-5-oxopentanoate (R02272, EC 5.4.3.8). Catalysed by glutamate-1-semialdehyde 2,1-aminomutase: ID554_10010, hemL (ID554_11480), ID554_27340.
3) 5-Aminolevulinate <=> Porphobilinogen. 2 5-Aminolevulinate <=> Porphobilinogen + 2 H2O (R00036, EC 4.2.1.24). Catalysed by porphobilinogen synthase: hemB (ID554_18510).
4) Porphobilinogen <=> Hydroxymethylbilane. 4 Porphobilinogen + H2O <=> Hydroxymethylbilane + 4 Ammonia (R00084, EC 2.5.1.61). Catalysed by hydroxymethylbilane synthase: hemC (ID554_18500).
5) Hydroxymethylbilane <=> Uroporphyrinogen III. Hydroxymethylbilane <=> Uroporphyrinogen III + H2O (R03165, EC 4.2.1.75). Catalysed by uroporphyrinogen-III synthase: ID554_19360; uroporphyrinogen III methyltransferase / synthase: ID554_18505.
6) Uroporphyrinogen III <=> Precorrin 2. 2 S-Adenosyl-L-methionine + Uroporphyrinogen III <=> 2 S-Adenosyl-L-homocysteine + Precorrin 2 (R03194, EC 2.1.1.107). Catalysed by uroporphyrin-III C-methyltransferase / precorrin-2 dehydrogenase / sirohydrochlorin ferrochelatase: cobA (ID554_21565); uroporphyrinogen III methyltransferase / synthase: ID554_18505.
7) Precorrin 2 <=> Sirohydrochlorin. Precorrin 2 + NAD+ <=> Sirohydrochlorin + NADH + H+ (R03947, EC 1.3.1.76). Catalysed by uroporphyrin-III C-methyltransferase / precorrin-2 dehydrogenase / sirohydrochlorin ferrochelatase: cobA.
8) Sirohydrochlorin <=> Siroheme. Siroheme + 2 H+ <=> Fe2+ + Sirohydrochlorin (R02864, EC 4.99.1.4). Catalysed by uroporphyrin-III C-methyltransferase / precorrin-2 dehydrogenase / sirohydrochlorin ferrochelatase: cobA.

Reaction sequence 6:
1) Acetyl-CoA + Oxaloacetate <=> Citrate. Citrate + CoA <=> Acetyl-CoA + H2O + Oxaloacetate (R00351, EC 2.3.3.1). Catalysed by citrate synthase: ID554_00605, ID554_01210, ID554_10545.
2) Citrate <=> cis-Aconitate. Citrate <=> cis-Aconitate + H2O (R01325, EC 4.2.1.3). Catalysed by aconitate hydratase: ID554_24895.
3) cis-Aconitate <=> Isocitrate. Isocitrate <=> cis-Aconitate + H2O (R01900, EC 4.2.1.3). Catalysed by aconitate hydratase: ID554_24895.
4) Isocitrate <=> Glyoxylate. Isocitrate <=> Succinate + Glyoxylate (R00479, EC 4.1.3.1). Catalysed by isocitrate/methylisocitrate lyase: aceA (ID554_26905).
5) Acetyl-CoA + Glyoxylate <=> (S)-Malate. (S)-Malate + CoA <=> Acetyl-CoA + H2O + Glyoxylate (R00472, EC 2.3.3.9). Catalysed by malate synthase: ID554_26910.
6) (S)-Malate <=> Oxaloacetate. (S)-Malate + NAD+ <=> Oxaloacetate + NADH + H+ (R00342, EC 1.1.1.37). Catalysed by malate dehydrogenase: ID554_19740.

Reaction sequence 7:
1) L-Aspartate <=> 4-Phospho-L-aspartate. ATP + L-Aspartate <=> ADP + 4-Phospho-L-aspartate (R00480, EC 2.7.2.4). Catalysed by aspartate kinase: ID554_16890.
2) 4-Phospho-L-aspartate <=> L-Aspartate 4-semialdehyde. L-Aspartate 4-semialdehyde + Orthophosphate + NADP+ <=> 4-Phospho-L-aspartate + NADPH + H+ (R02291, EC 1.2.1.11). Catalysed by aspartate-semialdehyde dehydrogenase: ID554_16895, ID554_21165.
3) L-Aspartate 4-semialdehyde <=> L-Homoserine. L-Homoserine + NAD+ <=> L-Aspartate 4-semialdehyde + NADH + H+ (R01773, EC 1.1.1.3). Catalysed by homoserine dehydrogenase: ID554_20650. Alternatively: L-Homoserine + NADP+ <=> L-Aspartate 4-semialdehyde + NADPH + H+ (R01775, EC 1.1.1.3). Catalysed by homoserine dehydrogenase: ID554_20650.
4) L-Homoserine <=> O-Phospho-L-homoserine. ATP + L-Homoserine <=> ADP + O-Phospho-L-homoserine (R01771, EC 2.7.1.39). Catalysed by homoserine kinase: ID554_20680.
5) O-Phospho-L-homoserine <=> L-Threonine. O-Phospho-L-homoserine + H2O <=> L-Threonine + Orthophosphate (R01466, EC 4.2.3.1). Catalysed by threonine synthase: ID554_06220, ID554_17785, ID554_20655.

Reaction sequence 8 (genes listed for only part of it):
1) Geranylgeranyl diphosphate <=> Prephytoene diphosphate. 2 Geranylgeranyl diphosphate <=> Diphosphate + Prephytoene diphosphate (R02065, EC 2.5.1.32). Catalysed by 15-cis-phytoene synthase: ID554_14870.
2) Prephytoene diphosphate <=> 15-cis-Phytoene. Prephytoene diphosphate <=> Diphosphate + 15-cis-Phytoene (R04218, EC 2.5.1.32). Catalysed by 15-cis-phytoene synthase: ID554_14870.
3) 15-cis-Phytoene <=> 15,9'-dicis-Phytofluene. Reaction R09653. No gene is listed for this step.
4) 15,9'-dicis-Phytofluene <=> 9,15,9'-tricis-zeta-Carotene. Reaction R09654. No gene is listed for this step.
5) 9,15,9'-tricis-zeta-Carotene <=> 9,9'-dicis-zeta-Carotene. Reaction R09655. No gene is listed for this step.
6) 9,9'-dicis-zeta-Carotene <=> 7,9,9'-tricis-Neurosporene. Reaction R09656. No gene is listed for this step.
7) 7,9,9'-tricis-Neurosporene <=> 7,9,7',9'-tetracis-Lycopene. Reaction R09658. No gene is listed for this step.
8) 7,9,7',9'-tetracis-Lycopene <=> Lycopene. Reaction R07512. No gene is listed for this step.
9) From the product of step 2: 15-cis-Phytoene <=> all-trans-Phytofluene. 15-cis-Phytoene + Acceptor <=> all-trans-Phytofluene + Reduced acceptor (R09692, EC 1.3.99.28, 1.3.99.29, 1.3.99.31). Catalysed by phytoene desaturase: crtI (ID554_14860).
10) all-trans-Phytofluene <=> all-trans-zeta-Carotene. all-trans-Phytofluene + Acceptor <=> all-trans-zeta-Carotene + Reduced acceptor (R04787, EC 1.3.99.28, 1.3.99.29, 1.3.99.31). Catalysed by phytoene desaturase: crtI.
11) all-trans-zeta-Carotene <=> all-trans-Neurosporene. all-trans-zeta-Carotene + Reduced acceptor + Oxygen <=> all-trans-Neurosporene + 2 H2O + Acceptor (R04798, EC 1.3.99.26, 1.3.99.28, 1.3.99.31). Catalysed by phytoene desaturase: crtI.
12) all-trans-Neurosporene <=> Lycopene. all-trans-Neurosporene + Reduced acceptor + Oxygen <=> Lycopene + Acceptor + 2 H2O (R04800, EC 1.3.99.26, 1.3.99.31). Catalysed by phytoene desaturase: crtI.

Reaction sequence 9:
1) Ammonia <=> L-Glutamine. ATP + L-Glutamate + Ammonia <=> ADP + Orthophosphate + L-Glutamine (R00253, EC 6.3.1.2). Catalysed by glutamine synthetase: glnA (ID554_23245), glnA (ID554_23305).
2) L-Glutamine <=> Carbamoyl phosphate. 2 ATP + L-Glutamine + HCO3- + H2O <=> 2 ADP + Orthophosphate + L-Glutamate + Carbamoyl phosphate (R00575, EC 6.3.5.5). Catalysed by carbamoyl-phosphate synthase large subunit: carB (ID554_02090); carbamoyl-phosphate synthase small subunit: carA (ID554_02095).
3) Carbamoyl phosphate <=> L-Citrulline. Carbamoyl phosphate + L-Ornithine <=> Orthophosphate + L-Citrulline (R01398, EC 2.1.3.3). Catalysed by ornithine carbamoyltransferase: argF (ID554_01870).
4) L-Citrulline <=> N-(L-Arginino)succinate. ATP + L-Citrulline + L-Aspartate <=> AMP + Diphosphate + N-(L-Arginino)succinate (R01954, EC 6.3.4.5). Catalysed by argininosuccinate synthase: argG (ID554_01125), ID554_12100.
5) N-(L-Arginino)succinate <=> L-Arginine. N-(L-Arginino)succinate <=> Fumarate + L-Arginine (R01086, EC 4.3.2.1). Catalysed by argininosuccinate lyase: argH (ID554_01860), ID554_29785.
6) L-Arginine <=> CO2 + Ammonia. L-Arginine + 2 H2O <=> L-Ornithine + CO2 + 2 Ammonia (R13308, EC 3.5.3.27). Catalysed by arginine dihydrolase: ID554_13450, ID554_20460.

Reaction sequence 10:
1) 3-Methyl-2-oxobutanoic acid + Acetyl-CoA <=> alpha-Isopropylmalate. alpha-Isopropylmalate + CoA <=> Acetyl-CoA + 3-Methyl-2-oxobutanoic acid + H2O (R01213, EC 2.3.3.13). Catalysed by 2-isopropylmalate synthase: ID554_05405, leuA (ID554_16875).
2) alpha-Isopropylmalate <=> (2R,3S)-3-Isopropylmalate. alpha-Isopropylmalate <=> 2-Isopropylmaleate + H2O (R03968, EC 4.2.1.33). Catalysed by 3-isopropylmalate/(R)-2-methylmalate dehydratase large subunit: leuC (ID554_05285); 3-isopropylmalate/(R)-2-methylmalate dehydratase small subunit: leuD (ID554_05280). Then: (2R,3S)-3-Isopropylmalate <=> 2-Isopropylmaleate + H2O (R04001, EC 4.2.1.33). Catalysed by 3-isopropylmalate/(R)-2-methylmalate dehydratase large subunit: leuC; 3-isopropylmalate/(R)-2-methylmalate dehydratase small subunit: leuD.
3) (2R,3S)-3-Isopropylmalate => 4-Methyl-2-oxopentanoate. (2R,3S)-3-Isopropylmalate + NAD+ <=> (2S)-2-Isopropyl-3-oxosuccinate + NADH + H+ (R04426, EC 1.1.1.85). Catalysed by 3-isopropylmalate dehydrogenase: ID554_05425. Then: 4-Methyl-2-oxopentanoate + CO2 <=> (2S)-2-Isopropyl-3-oxosuccinate (R01652). Non-enzymatic.

Reaction sequence 11:
1) D-Glucose 1-phosphate <=> dTDP-glucose. dTTP + D-Glucose 1-phosphate <=> Diphosphate + dTDP-glucose (R02328, EC 2.7.7.24). Catalysed by glucose-1-phosphate thymidylyltransferase: rfbA (ID554_27500).
2) dTDP-glucose <=> dTDP-4-oxo-6-deoxy-D-glucose. dTDP-glucose <=> dTDP-4-oxo-6-deoxy-D-glucose + H2O (R06513, EC 4.2.1.46). Catalysed by dTDP-glucose 4,6-dehydratase: ID554_13335, rfbB (ID554_27495).
3) dTDP-4-oxo-6-deoxy-D-glucose <=> dTDP-4-dehydro-beta-L-rhamnose (R06514, EC 5.1.3.13). Catalysed by dTDP-4-dehydrorhamnose 3,5-epimerase: ID554_27505.
4) dTDP-4-dehydro-beta-L-rhamnose <=> dTDP-L-rhamnose. dTDP-L-rhamnose + NADP+ <=> dTDP-4-dehydro-beta-L-rhamnose + NADPH + H+ (R02777, EC 1.1.1.133). Catalysed by dTDP-4-dehydrorhamnose reductase: ID554_03005, rfbD (ID554_27490).

Reaction sequence 12:
1) Dimethylallyl diphosphate + Isopentenyl diphosphate <=> Geranyl diphosphate. Dimethylallyl diphosphate + Isopentenyl diphosphate <=> Diphosphate + Geranyl diphosphate (R01658, EC 2.5.1.1). Catalysed by geranylgeranyl diphosphate synthase, type I: ID554_14865, ID554_23795.
2) Geranyl diphosphate + Isopentenyl diphosphate <=> trans,trans-Farnesyl diphosphate. Geranyl diphosphate + Isopentenyl diphosphate <=> Diphosphate + trans,trans-Farnesyl diphosphate (R02003, EC 2.5.1.10). Catalysed by geranylgeranyl diphosphate synthase, type I: ID554_14865, ID554_23795.
3) trans,trans-Farnesyl diphosphate + Isopentenyl diphosphate <=> Geranylgeranyl diphosphate. trans,trans-Farnesyl diphosphate + Isopentenyl diphosphate <=> Diphosphate + Geranylgeranyl diphosphate (R02061, EC 2.5.1.29). Catalysed by geranylgeranyl diphosphate synthase, type I: ID554_14865, ID554_23795.

Reaction sequence 13 (genes listed for only part of it):
1) L-Glutamate <=> L-Glutamyl-tRNA(Glu). tRNA(Glu) + L-Glutamate + ATP <=> L-Glutamyl-tRNA(Glu) + Diphosphate + AMP (R05578, EC 6.1.1.17). Catalysed by glutamyl-tRNA synthetase: ID554_22690, ID554_23015.
2) L-Glutamyl-tRNA(Glu) <=> (S)-4-Amino-5-oxopentanoate. Reaction R04109 (ID554_18495), as in step 1 of reaction sequence 5.
3) (S)-4-Amino-5-oxopentanoate <=> 5-Aminolevulinate. Reaction R02272 (ID554_10010, hemL, ID554_27340), as in step 2 of reaction sequence 5.
4) 5-Aminolevulinate <=> Porphobilinogen. Reaction R00036 (hemB), as in step 3 of reaction sequence 5.
5) Porphobilinogen <=> Hydroxymethylbilane. Reaction R00084 (hemC), as in step 4 of reaction sequence 5.
6) Hydroxymethylbilane <=> Uroporphyrinogen III. Reaction R03165 (ID554_19360, ID554_18505), as in step 5 of reaction sequence 5.
7) Uroporphyrinogen III <=> Coproporphyrinogen III. Uroporphyrinogen III <=> Coproporphyrinogen III + 4 CO2 (R03197, EC 4.1.1.37). Catalysed by uroporphyrinogen decarboxylase: hemE (ID554_04025).
8) Coproporphyrinogen III <=> Protoporphyrinogen IX. Reaction R03220 or R06895. No gene is listed for this step.
9) Protoporphyrinogen IX <=> Protoporphyrin. Protoporphyrinogen IX + 3 Oxygen <=> Protoporphyrin + 3 Hydrogen peroxide (R03222, EC 1.3.3.4). Catalysed by protoporphyrinogen/coproporphyrinogen III oxidase: hemG (ID554_04020).
10) Protoporphyrin <=> Heme. Protoporphyrin + Fe2+ <=> Heme + 2 H+ (R00310, EC 4.98.1.1). Catalysed by protoporphyrin/coproporphyrin ferrochelatase: ID554_25035.

Reaction sequence 14 (genes listed for only part of it):
1) L-Aspartate <=> 4-Phospho-L-aspartate. Reaction R00480 (ID554_16890), as in step 1 of reaction sequence 7.
2) 4-Phospho-L-aspartate <=> L-Aspartate 4-semialdehyde. Reaction R02291 (ID554_16895, ID554_21165), as in step 2 of reaction sequence 7.
3) L-Aspartate 4-semialdehyde <=> (2S,4S)-4-Hydroxy-2,3,4,5-tetrahydrodipicolinate. L-Aspartate 4-semialdehyde + Pyruvate <=> (2S,4S)-4-Hydroxy-2,3,4,5-tetrahydrodipicolinate + H2O (R10147, EC 4.3.3.7). Catalysed by 4-hydroxy-tetrahydrodipicolinate synthase: ID554_00335, dapA (ID554_04615).
4) (2S,4S)-4-Hydroxy-2,3,4,5-tetrahydrodipicolinate <=> 2,3,4,5-Tetrahydrodipicolinate. 2,3,4,5-Tetrahydrodipicolinate + NAD+ + H2O <=> (2S,4S)-4-Hydroxy-2,3,4,5-tetrahydrodipicolinate + NADH + H+ (R04198, EC 1.17.1.8). Catalysed by 4-hydroxy-tetrahydrodipicolinate reductase: ID554_04650. Alternatively: 2,3,4,5-Tetrahydrodipicolinate + NADP+ + H2O <=> (2S,4S)-4-Hydroxy-2,3,4,5-tetrahydrodipicolinate + NADPH + H+ (R04199, EC 1.17.1.8). Catalysed by 4-hydroxy-tetrahydrodipicolinate reductase: ID554_04650.
5) 2,3,4,5-Tetrahydrodipicolinate <=> LL-2,6-Diaminoheptanedioate. Reaction R07613. No gene is listed for this step.
6) LL-2,6-Diaminoheptanedioate <=> meso-2,6-Diaminoheptanedioate (R02735, EC 5.1.1.7). Catalysed by diaminopimelate epimerase: ID554_04310.
7) meso-2,6-Diaminoheptanedioate <=> L-Lysine. meso-2,6-Diaminoheptanedioate <=> L-Lysine + CO2 (R00451, EC 4.1.1.20). Catalysed by diaminopimelate decarboxylase: ID554_11290, ID554_12145, ID554_15900, lysA (ID554_20645).

Reaction sequence 15 (genes listed for only part of it):
1) Phosphoenolpyruvate + D-Erythrose 4-phosphate <=> 2-Dehydro-3-deoxy-D-arabino-heptonate 7-phosphate. Phosphoenolpyruvate + D-Erythrose 4-phosphate + H2O <=> 2-Dehydro-3-deoxy-D-arabino-heptonate 7-phosphate + Orthophosphate (R01826, EC 2.5.1.54). Catalysed by 3-deoxy-7-phosphoheptulonate synthase: ID554_21145, ID554_23770.
2) 2-Dehydro-3-deoxy-D-arabino-heptonate 7-phosphate <=> 3-Dehydroquinate. 2-Dehydro-3-deoxy-D-arabino-heptonate 7-phosphate <=> 3-Dehydroquinate + Orthophosphate (R03083, EC 4.2.3.4). Catalysed by 3-dehydroquinate synthase: ID554_02135.
3) 3-Dehydroquinate <=> 3-Dehydroshikimate. 3-Dehydroquinate <=> 3-Dehydroshikimate + H2O (R03084, EC 4.2.1.10). Catalysed by 3-dehydroquinate dehydratase II: aroQ (ID554_02130).
4) 3-Dehydroshikimate <=> Shikimate. Reaction R02413. No gene is listed for this step.
5) Shikimate <=> Shikimate 3-phosphate. ATP + Shikimate <=> ADP + Shikimate 3-phosphate (R02412, EC 2.7.1.71). Catalysed by shikimate kinase: ID554_02140.
6) Shikimate 3-phosphate <=> 5-O-(1-Carboxyvinyl)-3-phosphoshikimate. Phosphoenolpyruvate + Shikimate 3-phosphate <=> Orthophosphate + 5-O-(1-Carboxyvinyl)-3-phosphoshikimate (R03460, EC 2.5.1.19). Catalysed by 3-phosphoshikimate 1-carboxyvinyltransferase: aroA (ID554_20205).
7) 5-O-(1-Carboxyvinyl)-3-phosphoshikimate <=> Chorismate. 5-O-(1-Carboxyvinyl)-3-phosphoshikimate <=> Chorismate + Orthophosphate (R01714, EC 4.2.3.5). Catalysed by chorismate synthase: aroC (ID554_02145).

Reaction sequence 16:
1) Chorismate <=> Anthranilate. Chorismate + Ammonia <=> Anthranilate + Pyruvate + H2O (R00985, EC 4.1.3.27). Catalysed by anthranilate synthase component I: ID554_24210. Alternatively: Chorismate + L-Glutamine <=> Anthranilate + Pyruvate + L-Glutamate (R00986, EC 4.1.3.27). Catalysed by anthranilate synthase component I: ID554_24210.
2) Anthranilate <=> N-(5-Phospho-D-ribosyl)anthranilate. N-(5-Phospho-D-ribosyl)anthranilate + Diphosphate <=> Anthranilate + 5-Phospho-alpha-D-ribose 1-diphosphate (R01073, EC 2.4.2.18). Catalysed by anthranilate phosphoribosyltransferase: ID554_05930, trpD (ID554_23490).
3) N-(5-Phospho-D-ribosyl)anthranilate <=> 1-(2-Carboxyphenylamino)-1-deoxy-D-ribulose 5-phosphate (R03509, EC 5.3.1.24). Catalysed by phosphoribosyl isomerase A: priA.
4) 1-(2-Carboxyphenylamino)-1-deoxy-D-ribulose 5-phosphate <=> Indoleglycerol phosphate. 1-(2-Carboxyphenylamino)-1-deoxy-D-ribulose 5-phosphate <=> Indoleglycerol phosphate + CO2 + H2O (R03508, EC 4.1.1.48). Catalysed by indole-3-glycerol phosphate synthase: trpC (ID554_24225).
5) Indoleglycerol phosphate <=> L-Tryptophan. L-Serine + Indoleglycerol phosphate <=> L-Tryptophan + D-Glyceraldehyde 3-phosphate + H2O (R02722, EC 4.2.1.20). Catalysed by tryptophan synthase alpha chain: trpA (ID554_16950), ID554_24235; tryptophan synthase beta chain: trpB (ID554_16955), trpB (ID554_24230); tryptophan synthase beta chain: ID554_12160.

Reaction sequence 17 (genes listed for only part of it):
1) Chorismate <=> 4-Hydroxybenzoate. 4-Hydroxybenzoate + Pyruvate <=> Chorismate (R01302, EC 4.1.3.40). Catalysed by chorismate lyase: ID554_18255.
2) 4-Hydroxybenzoate + all-trans-Polyprenyl diphosphate <=> 4-Hydroxy-3-polyprenylbenzoate. all-trans-Polyprenyl diphosphate + 4-Hydroxybenzoate <=> 4-Hydroxy-3-polyprenylbenzoate + Diphosphate (R05000, EC 2.5.1.39). Catalysed by 4-hydroxybenzoate polyprenyltransferase: ID554_11420.
3) 4-Hydroxy-3-polyprenylbenzoate <=> 2-Polyprenylphenol. 2-Polyprenylphenol + CO2 <=> 4-Hydroxy-3-polyprenylbenzoate (R04985, EC 4.1.1.98). Catalysed by 4-hydroxy-3-polyprenylbenzoate decarboxylase: ID554_11425; flavin prenyltransferase: ID554_11410.
4) 2-Polyprenylphenol <=> 2-Polyprenyl-6-hydroxyphenol. Reaction R08768. No gene is listed for this step.
5) 2-Polyprenyl-6-hydroxyphenol <=> 2-Polyprenyl-6-methoxyphenol. 2-Polyprenyl-6-hydroxyphenol + S-Adenosyl-L-methionine <=> 2-Polyprenyl-6-methoxyphenol + S-Adenosyl-L-homocysteine (R08769, EC 2.1.1.222). Catalysed by 2-polyprenyl-6-hydroxyphenyl methylase / 3-demethylubiquinone-9 3-methyltransferase: ID554_17455.
6) 2-Polyprenyl-6-methoxyphenol <=> 2-Methoxy-6-all-trans-polyprenyl-1,4-benzoquinol. Reaction R12658. No gene is listed for this step.
7) 2-Methoxy-6-all-trans-polyprenyl-1,4-benzoquinol <=> 5-Methoxy-2-methyl-3-(all-trans-polyprenyl)benzene-1,4-diol. S-Adenosyl-L-methionine + 2-Methoxy-6-all-trans-polyprenyl-1,4-benzoquinol <=> S-Adenosyl-L-homocysteine + 5-Methoxy-2-methyl-3-(all-trans-polyprenyl)benzene-1,4-diol (R09737, EC 2.1.1.201). Catalysed by demethylmenaquinone methyltransferase / 2-methoxy-6-polyprenyl-1,4-benzoquinol methylase: ID554_11150.
8) 5-Methoxy-2-methyl-3-(all-trans-polyprenyl)benzene-1,4-diol <=> 3-Demethylubiquinol. Reaction R12067. No gene is listed for this step.
9) 3-Demethylubiquinol <=> Ubiquinol. S-Adenosyl-L-methionine + 3-Demethylubiquinol <=> S-Adenosyl-L-homocysteine + Ubiquinol (R12657, EC 2.1.1.64). Catalysed by 2-polyprenyl-6-hydroxyphenyl methylase / 3-demethylubiquinone-9 3-methyltransferase: ID554_17455.

Reaction sequence 18 (genes listed for only part of it):
1) D-Glucose 1-phosphate <=> ADP-glucose. ATP + D-Glucose 1-phosphate <=> Diphosphate + ADP-glucose (R00948, EC 2.7.7.27). Catalysed by glucose-1-phosphate adenylyltransferase: glgC (ID554_03105).
2) ADP-glucose <=> Amylose. Reaction R02421. No gene is listed for this step.
3) Amylose <=> Starch (R02110, EC 2.4.1.18). Catalysed by 1,4-alpha-glucan branching enzyme: glgB (ID554_03130).
4) Starch <=> Maltodextrin. Starch + n H2O <=> (n+1) Maltodextrin (R11261, EC 3.2.1.68). Catalysed by isoamylase: glgX (ID554_01200).
5) Maltodextrin <=> 1-alpha-D-[(1->4)-alpha-D-Glucosyl](n-1)-alpha-D-glucopyranoside (R01824, EC 5.4.99.15). Catalysed by (1->4)-alpha-D-glucan 1-alpha-D-glucosylmutase: treY (ID554_01195).
6) 1-alpha-D-[(1->4)-alpha-D-Glucosyl](n-1)-alpha-D-glucopyranoside <=> alpha,alpha-Trehalose. 1-alpha-D-[(1->4)-alpha-D-Glucosyl](n-1)-alpha-D-glucopyranoside + H2O <=> alpha,alpha-Trehalose + Maltodextrin (R11256, EC 3.2.1.141). Catalysed by maltooligosyltrehalose trehalohydrolase: treZ (ID554_01190).

Name of this pathway: Biosynthesis of secondary metabolites - Micromonospora craniellae
KEGG pathway mcra01110
Class: Pathway map
